# Cardiolipin Biosynthesis CL(12:0/13:0/17:0/22:0) (SMP0263954)

Organism: Mus musculus
Category: Metabolite Pathway / Metabolic

## Description
Cardiolipin (CL) is an important component of the inner mitochondrial membrane where it constitutes about 20% of the total lipid composition. It is essential for the optimal function of numerous enzymes that are involved in mitochondrial energy metabolism (Wikipedia). Cardiolipin biosynthesis occurs mainly in the mitochondria, but there also exists an alternative synthesis route for CDP-diacylglycerol that takes place in the endoplasmic reticulum. This second route may supplement this pathway. All membrane-localized enzymes are coloured dark green in the image. First, dihydroxyacetone phosphate (or glycerone phosphate) from glycolysis is used by the cytosolic enzyme glycerol-3-phosphate dehydrogenase [NAD(+)] to synthesize sn-glycerol 3-phosphate. Second, the mitochondrial outer membrane enzyme glycerol-3-phosphate acyltransferase esterifies an acyl-group to the sn-1 position of sn-glycerol 3-phosphate to form 1-acyl-sn-glycerol 3-phosphate (lysophosphatidic acid or LPA). Third, the enzyme 1-acyl-sn-glycerol-3-phosphate acyltransferase converts LPA into phosphatidic acid (PA or 1,2-diacyl-sn-glycerol 3-phosphate) by esterifying an acyl-group to the sn-2 position of the glycerol backbone. PA is then transferred to the inner mitochondrial membrane to continue cardiolipin synthesis. Fourth, magnesium-dependent phosphatidate cytidylyltransferase catalyzes the conversion of PA into CDP-diacylglycerol. Fifth, CDP-diacylglycerol--glycerol-3-phosphate 3-phosphatidyltransferase synthesizes phosphatidylglycerophosphate (PGP). Sixth, phosphatidylglycerophosphatase and protein-tyrosine phosphatase dephosphorylates PGP to form phosphatidylglycerol (PG). Last, cardiolipin synthase catalyzes the synthesis of cardiolipin by transferring a phosphatidyl group from a second CDP-diacylglycerol to PG. It requires a divalent metal cation cofactor.

## References
PMID 3027100, PMID 3755721, PMID 3015943, PMID 1721057, PMID 16682971, PMID 16141072